Phenylpropanoid biosynthesis in Symbiobacterium thermophilum (strain T / IAM 14863)
Subsystem of Path2Models BMID000000140918, a genome-scale metabolic model of Symbiobacterium thermophilum (strain T / IAM 14863). It holds 4 reactions and 1 gene.
The model assigns no subsystems; reactions are grouped by the KEGG pathway of their KEGG reaction, so a group may be only a fragment of its pathway. Arrows are two-way because the pipeline did not curate directions.

reaction | equation | compartment | EC | gene rule | PMID
Donor:hydrogen-peroxide oxidoreductase | 4-hydroxycinnamyl alcohol <=> p-hydroxyphenyl lignin | intracellular | 1.11.1.21, 1.11.1.7 | STH2416 | -
Donor:hydrogen-peroxide oxidoreductase | coniferol <=> guaiacyl lignin | intracellular | 1.11.1.21, 1.11.1.7 | STH2416 | -
Donor:hydrogen-peroxide oxidoreductase | sinapyl alcohol <=> syringal lignin | intracellular | 1.11.1.21, 1.11.1.7 | STH2416 | -
R04999 | H2O + coumarin <=> H(+) + cis-2-coumarate | intracellular | - | - | -